Cardiolipin Biosynthesis CL(18:2(9Z,12Z)/18:2(9Z,11Z)/18:2(9Z,12Z)/18:1(9Z)) (SMP0217593)

Organism: Homo sapiens
Category: Metabolite Pathway / Metabolic

Description
Cardiolipin (CL) is an important component of the inner mitochondrial membrane where it constitutes about 20% of the total lipid composition. It is essential for the optimal function of numerous enzymes that are involved in mitochondrial energy metabolism (Wikipedia). Cardiolipin biosynthesis occurs mainly in the mitochondria, but there also exists an alternative synthesis route for CDP-diacylglycerol that takes place in the endoplasmic reticulum. This second route may supplement this pathway. All membrane-localized enzymes are coloured dark green in the image. First, dihydroxyacetone phosphate (or glycerone phosphate) from glycolysis is used by the cytosolic enzyme glycerol-3-phosphate dehydrogenase [NAD(+)] to synthesize sn-glycerol 3-phosphate. Second, the mitochondrial outer membrane enzyme glycerol-3-phosphate acyltransferase esterifies an acyl-group to the sn-1 position of sn-glycerol 3-phosphate to form 1-acyl-sn-glycerol 3-phosphate (lysophosphatidic acid or LPA). Third, the enzyme 1-acyl-sn-glycerol-3-phosphate acyltransferase converts LPA into phosphatidic acid (PA or 1,2-diacyl-sn-glycerol 3-phosphate) by esterifying an acyl-group to the sn-2 position of the glycerol backbone. PA is then transferred to the inner mitochondrial membrane to continue cardiolipin synthesis. Fourth, magnesium-dependent phosphatidate cytidylyltransferase catalyzes the conversion of PA into CDP-diacylglycerol. Fifth, CDP-diacylglycerol--glycerol-3-phosphate 3-phosphatidyltransferase synthesizes phosphatidylglycerophosphate (PGP). Sixth, phosphatidylglycerophosphatase and protein-tyrosine phosphatase dephosphorylates PGP to form phosphatidylglycerol (PG). Last, cardiolipin synthase catalyzes the synthesis of cardiolipin by transferring a phosphatidyl group from a second CDP-diacylglycerol to PG. It requires a divalent metal cation cofactor.

References
PMID 16678169, PMID 21173190, PMID 22409430, PMID 18238778, PMID 16460752, PMID 24549054, PMID 7772607, PMID 14702039, PMID 17974005